One subsystem of KBase model GCF_001908775.1, a genome-scale metabolic model of Xanthomonas hortorum pv. gardneri: 13 reactions and 13 genes.
The model file names no subsystems; reactions are grouped by the subsystem or pathway that their identifiers have in BiGG, VMH, KEGG or MetaCyc, so a group may be only a fragment of its pathway.

reaction | equation | compartment | EC | gene rule | PMID
chorismate:L-glutamine aminotransferase | L-Glutamine + Chorismate <-> L-Glutamate + ADC | cytosol | 2.6.1.85 | BI317_RS21315 or BI317_RS21315 or BI317_RS06580 | -
7,8-dihydropteroate:L-glutamate ligase (ADP-forming) | ATP + L-Glutamate + Dihydropteroate -> ADP + Phosphate + H+ + Dihydrofolate | cytosol | 6.3.2.12, 6.3.2.17 | BI317_RS05935 | -
Tetrahydrofolate:L-glutamate gamma-ligase (ADP-forming) | ATP + L-Glutamate + Tetrahydrofolate -> ADP + Phosphate + H+ + THF-L-glutamate | cytosol | 6.3.2.17 | BI317_RS05935 | -
4-amino-4-deoxychorismate pyruvate-lyase | ADC -> Pyruvate + H+ + ABEE | cytosol | 4.1.3.38 | BI317_RS07530 | -
2-amino-4-hydroxy-6-hydroxymethyl-7,8-dihydropteridine-diphosphate:4-aminobenzoate 2-amino-4-hydroxydihydropteridine-6-methenyltransferase | ABEE + 2-Amino-4-hydroxy-6-hydroxymethyl-7-8-dihydropteridinediphosphate -> PPi + H+ + Dihydropteroate | cytosol | 2.5.1.15 | BI317_RS14415 | -
2-amino-4-hydroxy-6-hydroxymethyl-7,8-dihydropteridine:4-aminobenzoate 2-amino-4-hydroxydihydropteridine-6-methenyltransferase | ABEE + 6-hydroxymethyl dihydropterin <-> H2O + Dihydropteroate | cytosol | 2.5.1.15 | BI317_RS14415 | -
GTP 8,9-hydrolase | H2O + GTP -> Formamidopyrimidine nucleoside triphosphate | cytosol | 3.5.4.16 | BI317_RS01255 or BI317_RS14170 | -
formamidopyrimidine nucleoside triphosphate amidohydrolase | H2O + Formamidopyrimidine nucleoside triphosphate <-> Formate + H+ + 2,5-Diaminopyrimidine nucleoside triphosphate | cytosol | 3.5.4.16 | BI317_RS01255 or BI317_RS14170 | -
2,5-Diaminopyrimidine nucleoside triphosphate mutase | 2,5-Diaminopyrimidine nucleoside triphosphate <-> 2,5-Diamino-6-(5'-triphosphoryl-3',4'-trihydroxy-2'-oxopentyl)- amino-4-oxopyrimidine | cytosol | 3.5.4.16 | BI317_RS01255 or BI317_RS14170 | -
2-Amino-4-hydroxy-6-(erythro-1,2,3-trihydroxypropyl) dihydropteridine triphosphate hydrolase | 2,5-Diamino-6-(5'-triphosphoryl-3',4'-trihydroxy-2'-oxopentyl)- amino-4-oxopyrimidine -> H2O + 7,8-Dihydroneopterin 3'-triphosphate | cytosol | 3.5.4.16 | BI317_RS01255 or BI317_RS14170 | -
2-Amino-4-hydroxy-6-(erythro-1,2,3-trihydroxypropyl) dihydropteridine triphosphate phosphohydrolase (alkaline optimum) | 3 H2O + 7,8-Dihydroneopterin 3'-triphosphate -> 3 Phosphate + 3 H+ + Dihydroneopterin | cytosol | 3.1.3.1 | BI317_RS14110 and BI317_RS08795 and BI317_RS19600 | -
2-amino-4-hydroxy-6-(D-erythro-1,2,3-trihydroxypropyl)-7,8-dihydropteridine glycolaldehyde-lyase | Dihydroneopterin <-> Glycolaldehyde + 6-hydroxymethyl dihydropterin | cytosol | 4.1.2.25 | BI317_RS03155 | -
ATP:2-amino-4-hydroxy-6-hydroxymethyl-7,8-dihydropteridine 6'-pyrophosphotransferase | ATP + 6-hydroxymethyl dihydropterin <-> AMP + H+ + 2-Amino-4-hydroxy-6-hydroxymethyl-7-8-dihydropteridinediphosphate | cytosol | 2.7.6.3 | BI317_RS14155 and BI317_RS20045 | -

Subsystem: Folate biosynthesis